Reactions with no subsystem in Komagataella phaffii GS115 (part 30 of 115)
Subsystem of modelPP_Insulin (edkerk/pcSecYeastSpecies), a genome-scale metabolic model of Komagataella phaffii GS115. It holds 18082 reactions and 849 genes.

5996. PAS chr2-2 0286 M8 GLNG Golgi N linked glycosylation III sec MPoLII complex
   6 GDP-D-mannose + PAS_chr2-2_0286_M8_GNG_G2 → 6 GDP + PAS_chr2-2_0286_M8_GNG_G3  (Golgi)

5997. PAS chr2-2 0286 M8 GLNG Golgi N linked glycosylation II sec Mnn2pA complex
   0.2 GDP-D-mannose + PAS_chr2-2_0286_M8_GNG_G3 → 0.2 GDP + PAS_chr2-2_0286_M8_GNG_G4  (Golgi)

5998. PAS_chr2-2_0286_M8_GNG_G4 Mature
   PAS_chr2-2_0286_M8_GNG_G4 → PAS_chr2-2_0286_M8_GNG_G4_mature  (Golgi)

5999. PAS chr2-2 0286 M8 GLNG Golgi N linked glycosylation II sec Mnn2pB complex
   0.2 GDP-D-mannose + PAS_chr2-2_0286_M8_GNG_G3 → 0.2 GDP + PAS_chr2-2_0286_M8_GNG_G4  (Golgi)

6000. PAS chr2-2 0286 M8 GLNG Golgi N linked glycosylation II sec Mnn2pC complex
   0.2 GDP-D-mannose + PAS_chr2-2_0286_M8_GNG_G3 → 0.2 GDP + PAS_chr2-2_0286_M8_GNG_G4  (Golgi)

6001. PAS_chr2-2_0286_M8_GNG_G4_mature_GLER3_final demand
   PAS_chr2-2_0286_mature → PAS_chr2-2_0286_folding  (endoplasmic reticulum)

6002. PAS_chr2-2_0290_degradation_misfolding_c
   PAS_chr2-2_0290_misfolding → PAS_chr2-2_0290_subunit  (cytoplasm)

6003. r_PAS_chr2-2_0290_subunit_degradation
   356 H2O + 356 ATP + PAS_chr2-2_0290_subunit → 356 H+ + 356 Phosphate + 15 L-Glutamine + 19 L-Glutamate + 356 ADP + 6 L-Methionine + 32 L-Serine + 17 L-Alanine + 16 L-Aspartate + 13 Glycine + 12 L-Asparagine + 16 L-Arginine + 11 L-Tryptophan + 8 L-Phenylalanine + 22 L-Lysine + 7 L-Tyrosine + 7 L-Threonine + 5 L-Cysteine + 14 L-Leucine + 6 L-Histidine + 15 L-Valine + 22 L-Proline + 12 L-Isoleucine  (cytoplasm)

6004. PAS chr2-2 0290 M8 GLNG Golgi N linked glycosylation I sec Och1p complex
   GDP-D-mannose + PAS_chr2-2_0290_M8 → GDP + PAS_chr2-2_0290_M8_GNG_G1  (Golgi)

6005. PAS chr2-2 0290 M8 GLNG Golgi N linked glycosylation II sec MPOLI complex
   1.8 GDP-D-mannose + PAS_chr2-2_0290_M8_GNG_G1 → 1.8 GDP + PAS_chr2-2_0290_M8_GNG_G2  (Golgi)

6006. PAS chr2-2 0290 M8 GLNG Golgi N linked glycosylation III sec MPoLII complex
   6 GDP-D-mannose + PAS_chr2-2_0290_M8_GNG_G2 → 6 GDP + PAS_chr2-2_0290_M8_GNG_G3  (Golgi)

6007. PAS chr2-2 0290 M8 GLNG Golgi N linked glycosylation II sec Mnn2pA complex
   0.2 GDP-D-mannose + PAS_chr2-2_0290_M8_GNG_G3 → 0.2 GDP + PAS_chr2-2_0290_M8_GNG_G4  (Golgi)

6008. PAS_chr2-2_0290_M8_GNG_G4 Mature
   PAS_chr2-2_0290_M8_GNG_G4 → PAS_chr2-2_0290_M8_GNG_G4_mature  (Golgi)

6009. PAS chr2-2 0290 M8 GLNG Golgi N linked glycosylation II sec Mnn2pB complex
   0.2 GDP-D-mannose + PAS_chr2-2_0290_M8_GNG_G3 → 0.2 GDP + PAS_chr2-2_0290_M8_GNG_G4  (Golgi)

6010. PAS chr2-2 0290 M8 GLNG Golgi N linked glycosylation II sec Mnn2pC complex
   0.2 GDP-D-mannose + PAS_chr2-2_0290_M8_GNG_G3 → 0.2 GDP + PAS_chr2-2_0290_M8_GNG_G4  (Golgi)

6011. PAS_chr2-2_0293_degradation_misfolding_c
   PAS_chr2-2_0293_misfolding → PAS_chr2-2_0293_subunit  (cytoplasm)

6012. r_PAS_chr2-2_0293_subunit_degradation
   358 H2O + 358 ATP + PAS_chr2-2_0293_subunit → 358 H+ + 358 Phosphate + 10 L-Glutamine + 16 L-Glutamate + 358 ADP + 9 L-Methionine + 21 L-Serine + 19 L-Alanine + 21 L-Aspartate + 16 Glycine + 13 L-Asparagine + 14 L-Arginine + 9 L-Tryptophan + 11 L-Phenylalanine + 20 L-Lysine + 9 L-Tyrosine + 14 L-Threonine + 3 L-Cysteine + 21 L-Leucine + 7 L-Histidine + 16 L-Valine + 23 L-Proline + 5 L-Isoleucine  (cytoplasm)

6013. PAS chr2-2 0293 OG M1 GLOG Golgi O linked manosylation I sec KTR complex
   2 GDP-D-mannose + PAS_chr2-2_0293_OG_M1 → 2 GDP + PAS_chr2-2_0293_OG_M1_GOG_G1  (Golgi)

6014. PAS_chr2-2_0293_OG_M1_GOG_G1 Mature
   PAS_chr2-2_0293_OG_M1_GOG_G1 → PAS_chr2-2_0293_OG_M1_GOG_G1_mature  (Golgi)

6015. PAS_chr2-2_0294 folding into m
   PAS_chr2-2_0294_peptide → PAS_chr2-2_0294_folding  (mitochondrion)

6016. PAS_chr2-2_0294 Misfolding
   PAS_chr2-2_0294_folding → PAS_chr2-2_0294_misfolding  (mitochondrion)

6017. PAS_chr2-2_0294 Misfolding
   PAS_chr2-2_0294_misfolding → PAS_chr2-2_0294_subunit  (mitochondrion)

6018. PAS_chr2-2_0303 folding into m
   PAS_chr2-2_0303_peptide → PAS_chr2-2_0303_folding  (mitochondrion)

6019. PAS_chr2-2_0303 Misfolding
   PAS_chr2-2_0303_folding → PAS_chr2-2_0303_misfolding  (mitochondrion)

6020. PAS_chr2-2_0303 Misfolding
   PAS_chr2-2_0303_misfolding → PAS_chr2-2_0303_subunit  (mitochondrion)

6021. PAS_chr2-2_0330_degradation_misfolding_c
   PAS_chr2-2_0330_misfolding → PAS_chr2-2_0330_subunit  (cytoplasm)

6022. r_PAS_chr2-2_0330_subunit_degradation
   464 H2O + 464 ATP + PAS_chr2-2_0330_subunit → 464 H+ + 464 Phosphate + 5 L-Glutamine + 7 L-Glutamate + 464 ADP + 11 L-Methionine + 35 L-Serine + 26 L-Alanine + 13 L-Aspartate + 17 Glycine + 10 L-Asparagine + 13 L-Arginine + 13 L-Tryptophan + 29 L-Phenylalanine + 9 L-Lysine + 16 L-Tyrosine + 21 L-Threonine + 7 L-Cysteine + 47 L-Leucine + 8 L-Histidine + 19 L-Valine + 24 L-Proline + 28 L-Isoleucine  (cytoplasm)

6023. PAS chr2-2 0330 M8 GLNG Golgi N linked glycosylation I sec Och1p complex
   GDP-D-mannose + PAS_chr2-2_0330_M8 → GDP + PAS_chr2-2_0330_M8_GNG_G1  (Golgi)

6024. PAS chr2-2 0330 M8 GLNG Golgi N linked glycosylation II sec MPOLI complex
   1.8 GDP-D-mannose + PAS_chr2-2_0330_M8_GNG_G1 → 1.8 GDP + PAS_chr2-2_0330_M8_GNG_G2  (Golgi)

6025. PAS chr2-2 0330 M8 GLNG Golgi N linked glycosylation III sec MPoLII complex
   6 GDP-D-mannose + PAS_chr2-2_0330_M8_GNG_G2 → 6 GDP + PAS_chr2-2_0330_M8_GNG_G3  (Golgi)

6026. PAS chr2-2 0330 M8 GLNG Golgi N linked glycosylation II sec Mnn2pA complex
   0.2 GDP-D-mannose + PAS_chr2-2_0330_M8_GNG_G3 → 0.2 GDP + PAS_chr2-2_0330_M8_GNG_G4  (Golgi)

6027. PAS_chr2-2_0330_M8_GNG_G4 Mature
   PAS_chr2-2_0330_M8_GNG_G4 → PAS_chr2-2_0330_M8_GNG_G4_mature  (Golgi)

6028. PAS chr2-2 0330 M8 GLNG Golgi N linked glycosylation II sec Mnn2pB complex
   0.2 GDP-D-mannose + PAS_chr2-2_0330_M8_GNG_G3 → 0.2 GDP + PAS_chr2-2_0330_M8_GNG_G4  (Golgi)

6029. PAS chr2-2 0330 M8 GLNG Golgi N linked glycosylation II sec Mnn2pC complex
   0.2 GDP-D-mannose + PAS_chr2-2_0330_M8_GNG_G3 → 0.2 GDP + PAS_chr2-2_0330_M8_GNG_G4  (Golgi)

6030. PAS_chr2-2_0338 folding into p
   PAS_chr2-2_0338_peptide → PAS_chr2-2_0338_folding  (peroxisome)

6031. PAS_chr2-2_0338 Misfolding
   PAS_chr2-2_0338_folding → PAS_chr2-2_0338_misfolding  (peroxisome)

6032. PAS_chr2-2_0338 Misfolding
   PAS_chr2-2_0338_misfolding → PAS_chr2-2_0338_subunit  (peroxisome)

6033. PAS_chr2-2_0343 folding into vm
   PAS_chr2-2_0343_peptide → PAS_chr2-2_0343_folding  (vacuolar membrane)

6034. PAS_chr2-2_0343 Misfolding
   PAS_chr2-2_0343_folding → PAS_chr2-2_0343_misfolding  (vacuolar membrane)

6035. PAS_chr2-2_0343 Misfolding
   PAS_chr2-2_0343_misfolding → PAS_chr2-2_0343_subunit  (vacuolar membrane)

6036. PAS chr2-2 0346 GPI G6 ERAD sec Dsk2p Rad23p Uba1p complex
   PAS_chr2-2_0346_GPI_G6_misf_G6 → PAS_chr2-2_0346_misfolding  (cytoplasm)

6037. PAS_chr2-2_0346_degradation_misfolding_c
   PAS_chr2-2_0346_misfolding → PAS_chr2-2_0346_subunit  (cytoplasm)

6038. r_PAS_chr2-2_0346_subunit_degradation
   175 H2O + 175 ATP + PAS_chr2-2_0346_subunit → 175 H+ + 175 Phosphate + 8 L-Glutamine + 4 L-Glutamate + 175 ADP + 2 L-Methionine + 14 L-Serine + 10 L-Alanine + L-Aspartate + 6 Glycine + 5 L-Asparagine + 5 L-Arginine + 15 L-Phenylalanine + 5 L-Lysine + 4 L-Tyrosine + 11 L-Threonine + 2 L-Cysteine + 20 L-Leucine + 4 L-Histidine + 7 L-Valine + 4 L-Proline + 9 L-Isoleucine  (cytoplasm)

6039. PAS_chr2-2_0346_GPI_G6 Mature
   PAS_chr2-2_0346_GPI_G6 → PAS_chr2-2_0346_GPI_G6_mature  (Golgi)

6040. PAS_chr2-2_0349 folding into n
   PAS_chr2-2_0349_peptide → PAS_chr2-2_0349_folding  (nucleus)

6041. PAS_chr2-2_0349 Misfolding
   PAS_chr2-2_0349_folding → PAS_chr2-2_0349_misfolding  (nucleus)

6042. PAS_chr2-2_0349 Misfolding
   PAS_chr2-2_0349_misfolding → PAS_chr2-2_0349_subunit  (nucleus)

6043. PAS chr2-2 0355 ERAD misfold sec Kar2p complex
   7 ATP + 7 H2O + PAS_chr2-2_0355 → 7 ADP + 7 Phosphate + 7 H+ + PAS_chr2-2_0355_misf  (endoplasmic reticulum)

6044. PAS_chr2-2_0355_ERAD2B
   PAS_chr2-2_0355_misf → PAS_chr2-2_0355_misf_G1  (endoplasmic reticulum)

6045. PAS_chr2-2_0355_ER no real function3
   PAS_chr2-2_0355_misf_G1 → PAS_chr2-2_0355_misf_G2  (endoplasmic reticulum)

6046. PAS_chr2-2_0355_ER no real function4
   PAS_chr2-2_0355_misf_G2 → PAS_chr2-2_0355_misf_G3  (endoplasmic reticulum)

6047. PAS chr2-2 0355 GPImisfoldII
   PAS_chr2-2_0355_misf_G3 → PAS_chr2-2_0355_misf_G4  (endoplasmic reticulum)

6048. PAS_chr2-2_0355_Survaliancecplx formation of misfoled protein_Yos9p_Hrd3p_Hrd1p_Usa1p_Der1p
   PAS_chr2-2_0355_misf_G4 → PAS_chr2-2_0355_misf_G5  (endoplasmic reticulum)

6049. PAS_chr2-2_0355_cycle_accumulation
   PAS_chr2-2_0355_misf → PAS_chr2-2_0355_misf2  (endoplasmic reticulum)

6050. PAS chr2-2 0355 cycle accumulation sec acc kar2p complex
   70 ATP + 70 H2O + PAS_chr2-2_0355_misf2 → 70 ADP + 70 Phosphate + 70 H+ + PAS_chr2-2_0355_misfolding_acc  (endoplasmic reticulum)

6051. PAS chr2-2 0355 ERAD sec Dsk2p Rad23p Uba1p complex
   PAS_chr2-2_0355_misf_G6 → PAS_chr2-2_0355_misfolding  (cytoplasm)

6052. PAS_chr2-2_0355_degradation_misfolding_c
   PAS_chr2-2_0355_misfolding → PAS_chr2-2_0355_subunit  (cytoplasm)

6053. r_PAS_chr2-2_0355_subunit_degradation
   340 H2O + 340 ATP + PAS_chr2-2_0355_subunit → 340 H+ + 340 Phosphate + 7 L-Glutamine + 8 L-Glutamate + 340 ADP + 7 L-Methionine + 20 L-Serine + 28 L-Alanine + 10 L-Aspartate + 27 Glycine + 3 L-Asparagine + 9 L-Arginine + 3 L-Tryptophan + 16 L-Phenylalanine + 22 L-Lysine + 9 L-Tyrosine + 17 L-Threonine + 2 L-Cysteine + 21 L-Leucine + L-Histidine + 24 L-Valine + 14 L-Proline + 15 L-Isoleucine  (cytoplasm)

6054. PAS_chr2-2_0355_COPII_TransM_ERGL1B_sec_Sec12p_Sar1p_Sec23p_Sec24p_Bet1p_Bos1p_complex Pre budding complex forming for soluble proteins
   H2O + GTP + PAS_chr2-2_0355 → Phosphate + H+ + GDP + PAS_chr2-2_0355_COP_coated  (endoplasmic reticulum)

6055. PAS_chr2-2_0355_COPII_TransM_ERGL1B_sec_Sec12p_Sar1p_Shl23p_Lst1p_Bet1p_Bos1p_complex Pre budding complex forming for soluble proteins
   H2O + GTP + PAS_chr2-2_0355 → Phosphate + H+ + GDP + PAS_chr2-2_0355_COP_coated  (endoplasmic reticulum)

6056. PAS_chr2-2_0355 Mature
   PAS_chr2-2_0355 → PAS_chr2-2_0355_mature  (Golgi)

6057. PAS chr2-2 0357 ERAD misfold sec Kar2p complex
   10 ATP + 10 H2O + PAS_chr2-2_0357 → 10 ADP + 10 Phosphate + 10 H+ + PAS_chr2-2_0357_misf  (endoplasmic reticulum)

6058. PAS_chr2-2_0357_ERAD2B
   PAS_chr2-2_0357_misf → PAS_chr2-2_0357_misf_G1  (endoplasmic reticulum)

6059. PAS_chr2-2_0357_ER no real function3
   PAS_chr2-2_0357_misf_G1 → PAS_chr2-2_0357_misf_G2  (endoplasmic reticulum)

6060. PAS_chr2-2_0357_ER no real function4
   PAS_chr2-2_0357_misf_G2 → PAS_chr2-2_0357_misf_G3  (endoplasmic reticulum)

6061. PAS chr2-2 0357 GPImisfoldII
   PAS_chr2-2_0357_misf_G3 → PAS_chr2-2_0357_misf_G4  (endoplasmic reticulum)

6062. PAS chr2-2 0357 sec Ubc6p Ubc7p Hrd1p Hrd3p Der1p complex
   PAS_chr2-2_0357_misf_G4 → PAS_chr2-2_0357_misf_G5  (endoplasmic reticulum)

6063. PAS_chr2-2_0357_ERADM2_sec_Ubc6p_Ubc7p_Doa10p_complex
   PAS_chr2-2_0357_misf_G4 → PAS_chr2-2_0357_misf_G5  (endoplasmic reticulum)

6064. PAS_chr2-2_0357_cycle_accumulation
   PAS_chr2-2_0357_misf → PAS_chr2-2_0357_misf2  (endoplasmic reticulum)

6065. PAS chr2-2 0357 cycle accumulation sec acc kar2p complex
   100 ATP + 100 H2O + PAS_chr2-2_0357_misf2 → 100 ADP + 100 Phosphate + 100 H+ + PAS_chr2-2_0357_misfolding_acc  (endoplasmic reticulum)

6066. PAS chr2-2 0357 ERAD sec Dsk2p Rad23p Uba1p complex
   PAS_chr2-2_0357_misf_G6 → PAS_chr2-2_0357_misfolding  (cytoplasm)

6067. PAS_chr2-2_0357_degradation_misfolding_c
   PAS_chr2-2_0357_misfolding → PAS_chr2-2_0357_subunit  (cytoplasm)

6068. r_PAS_chr2-2_0357_subunit_degradation
   479 H2O + 479 ATP + PAS_chr2-2_0357_subunit → 479 H+ + 479 Phosphate + 10 L-Glutamine + 14 L-Glutamate + 479 ADP + 10 L-Methionine + 23 L-Serine + 19 L-Alanine + 14 L-Aspartate + 27 Glycine + 11 L-Asparagine + 8 L-Arginine + 9 L-Tryptophan + 35 L-Phenylalanine + 16 L-Lysine + 15 L-Tyrosine + 25 L-Threonine + 5 L-Cysteine + 49 L-Leucine + 8 L-Histidine + 24 L-Valine + 17 L-Proline + 31 L-Isoleucine  (cytoplasm)

6069. PAS_chr2-2_0357_COPII_TransM_ERGL1B_sec_Sec12p_Sar1p_Sec23p_Sec24p_Bet1p_Bos1p_complex Pre budding complex forming for soluble proteins
   H2O + GTP + PAS_chr2-2_0357 → Phosphate + H+ + GDP + PAS_chr2-2_0357_COP_coated  (endoplasmic reticulum)

6070. PAS_chr2-2_0357_COPII_TransM_ERGL1B_sec_Sec12p_Sar1p_Shl23p_Lst1p_Bet1p_Bos1p_complex Pre budding complex forming for soluble proteins
   H2O + GTP + PAS_chr2-2_0357 → Phosphate + H+ + GDP + PAS_chr2-2_0357_COP_coated  (endoplasmic reticulum)

6071. PAS_chr2-2_0357 Mature
   PAS_chr2-2_0357 → PAS_chr2-2_0357_mature  (Golgi)

6072. PAS_chr2-2_0366 folding into m
   PAS_chr2-2_0366_peptide → PAS_chr2-2_0366_folding  (mitochondrion)

6073. PAS_chr2-2_0366 Misfolding
   PAS_chr2-2_0366_folding → PAS_chr2-2_0366_misfolding  (mitochondrion)

6074. PAS_chr2-2_0366 Misfolding
   PAS_chr2-2_0366_misfolding → PAS_chr2-2_0366_subunit  (mitochondrion)

6075. PAS_chr2-2_0380 folding into m
   PAS_chr2-2_0380_peptide → PAS_chr2-2_0380_folding  (mitochondrion)

6076. PAS_chr2-2_0380 Misfolding
   PAS_chr2-2_0380_folding → PAS_chr2-2_0380_misfolding  (mitochondrion)

6077. PAS_chr2-2_0380 Misfolding
   PAS_chr2-2_0380_misfolding → PAS_chr2-2_0380_subunit  (mitochondrion)

6078. PAS_chr2-2_0387 folding into n
   PAS_chr2-2_0387_peptide → PAS_chr2-2_0387_folding  (nucleus)

6079. PAS_chr2-2_0387 Misfolding
   PAS_chr2-2_0387_folding → PAS_chr2-2_0387_misfolding  (nucleus)

6080. PAS_chr2-2_0387 Misfolding
   PAS_chr2-2_0387_misfolding → PAS_chr2-2_0387_subunit  (nucleus)

6081. PAS_chr2-2_0391_degradation_misfolding_c
   PAS_chr2-2_0391_misfolding → PAS_chr2-2_0391_subunit  (cytoplasm)

6082. r_PAS_chr2-2_0391_subunit_degradation
   599 H2O + 599 ATP + PAS_chr2-2_0391_subunit → 599 H+ + 599 Phosphate + 12 L-Glutamine + 21 L-Glutamate + 599 ADP + 15 L-Methionine + 30 L-Serine + 41 L-Alanine + 16 L-Aspartate + 43 Glycine + 23 L-Asparagine + 18 L-Arginine + 16 L-Tryptophan + 34 L-Phenylalanine + 9 L-Lysine + 20 L-Tyrosine + 21 L-Threonine + 15 L-Cysteine + 37 L-Leucine + 5 L-Histidine + 40 L-Valine + 13 L-Proline + 33 L-Isoleucine  (cytoplasm)

6083. PAS chr2-2 0391 M8 GLNG Golgi N linked glycosylation I sec Och1p complex
   GDP-D-mannose + PAS_chr2-2_0391_M8 → GDP + PAS_chr2-2_0391_M8_GNG_G1  (Golgi)

6084. PAS chr2-2 0391 M8 GLNG Golgi N linked glycosylation II sec MPOLI complex
   1.8 GDP-D-mannose + PAS_chr2-2_0391_M8_GNG_G1 → 1.8 GDP + PAS_chr2-2_0391_M8_GNG_G2  (Golgi)

6085. PAS chr2-2 0391 M8 GLNG Golgi N linked glycosylation III sec MPoLII complex
   6 GDP-D-mannose + PAS_chr2-2_0391_M8_GNG_G2 → 6 GDP + PAS_chr2-2_0391_M8_GNG_G3  (Golgi)

6086. PAS chr2-2 0391 M8 GLNG Golgi N linked glycosylation II sec Mnn2pA complex
   0.2 GDP-D-mannose + PAS_chr2-2_0391_M8_GNG_G3 → 0.2 GDP + PAS_chr2-2_0391_M8_GNG_G4  (Golgi)

6087. PAS_chr2-2_0391_M8_GNG_G4 Mature
   PAS_chr2-2_0391_M8_GNG_G4 → PAS_chr2-2_0391_M8_GNG_G4_mature  (Golgi)

6088. PAS chr2-2 0391 M8 GLNG Golgi N linked glycosylation II sec Mnn2pB complex
   0.2 GDP-D-mannose + PAS_chr2-2_0391_M8_GNG_G3 → 0.2 GDP + PAS_chr2-2_0391_M8_GNG_G4  (Golgi)

6089. PAS chr2-2 0391 M8 GLNG Golgi N linked glycosylation II sec Mnn2pC complex
   0.2 GDP-D-mannose + PAS_chr2-2_0391_M8_GNG_G3 → 0.2 GDP + PAS_chr2-2_0391_M8_GNG_G4  (Golgi)

6090. PAS_chr2-2_0401 folding into n
   PAS_chr2-2_0401_peptide → PAS_chr2-2_0401_folding  (nucleus)

6091. PAS_chr2-2_0401 Misfolding
   PAS_chr2-2_0401_folding → PAS_chr2-2_0401_misfolding  (nucleus)

6092. PAS_chr2-2_0401 Misfolding
   PAS_chr2-2_0401_misfolding → PAS_chr2-2_0401_subunit  (nucleus)

6093. PAS_chr2-2_0407 folding into m
   PAS_chr2-2_0407_peptide → PAS_chr2-2_0407_folding  (mitochondrion)

6094. PAS_chr2-2_0407 Misfolding
   PAS_chr2-2_0407_folding → PAS_chr2-2_0407_misfolding  (mitochondrion)

6095. PAS_chr2-2_0407 Misfolding
   PAS_chr2-2_0407_misfolding → PAS_chr2-2_0407_subunit  (mitochondrion)

6096. PAS_chr2-2_0420 folding into vm
   PAS_chr2-2_0420_peptide → PAS_chr2-2_0420_folding  (vacuolar membrane)

6097. PAS_chr2-2_0420 Misfolding
   PAS_chr2-2_0420_folding → PAS_chr2-2_0420_misfolding  (vacuolar membrane)

6098. PAS_chr2-2_0420 Misfolding
   PAS_chr2-2_0420_misfolding → PAS_chr2-2_0420_subunit  (vacuolar membrane)

6099. PAS_chr2-2_0431 folding into n
   PAS_chr2-2_0431_peptide → PAS_chr2-2_0431_folding  (nucleus)

6100. PAS_chr2-2_0431 Misfolding
   PAS_chr2-2_0431_folding → PAS_chr2-2_0431_misfolding  (nucleus)

6101. PAS_chr2-2_0431 Misfolding
   PAS_chr2-2_0431_misfolding → PAS_chr2-2_0431_subunit  (nucleus)

6102. PAS_chr2-2_0434 folding into n
   PAS_chr2-2_0434_peptide → PAS_chr2-2_0434_folding  (nucleus)

6103. PAS_chr2-2_0434 Misfolding
   PAS_chr2-2_0434_folding → PAS_chr2-2_0434_misfolding  (nucleus)

6104. PAS_chr2-2_0434 Misfolding
   PAS_chr2-2_0434_misfolding → PAS_chr2-2_0434_subunit  (nucleus)

6105. PAS_chr2-2_0462 folding into m
   PAS_chr2-2_0462_peptide → PAS_chr2-2_0462_folding  (mitochondrion)

6106. PAS_chr2-2_0462 Misfolding
   PAS_chr2-2_0462_folding → PAS_chr2-2_0462_misfolding  (mitochondrion)

6107. PAS_chr2-2_0462 Misfolding
   PAS_chr2-2_0462_misfolding → PAS_chr2-2_0462_subunit  (mitochondrion)

6108. PAS_chr2-2_0481_degradation_misfolding_c
   PAS_chr2-2_0481_misfolding → PAS_chr2-2_0481_subunit  (cytoplasm)

6109. r_PAS_chr2-2_0481_subunit_degradation
   439 H2O + 439 ATP + PAS_chr2-2_0481_subunit → 439 H+ + 439 Phosphate + 12 L-Glutamine + 21 L-Glutamate + 439 ADP + 8 L-Methionine + 33 L-Serine + 26 L-Alanine + 16 L-Aspartate + 34 Glycine + 19 L-Asparagine + 11 L-Arginine + 11 L-Phenylalanine + 12 L-Lysine + 18 L-Tyrosine + 23 L-Threonine + L-Cysteine + 31 L-Leucine + 4 L-Histidine + 27 L-Valine + 14 L-Proline + 18 L-Isoleucine  (cytoplasm)

6110. PAS chr2-2 0481 OG M1 M8 GLNG Golgi N linked glycosylation I sec Och1p complex
   3 GDP-D-mannose + PAS_chr2-2_0481_OG_M1_M8 → 3 GDP + PAS_chr2-2_0481_OG_M1_M8_GNG_G1  (Golgi)

6111. PAS chr2-2 0481 OG M1 M8 GLNG Golgi N linked glycosylation II sec MPOLI complex
   5.4 GDP-D-mannose + PAS_chr2-2_0481_OG_M1_M8_GNG_G1 → 5.4 GDP + PAS_chr2-2_0481_OG_M1_M8_GNG_G2  (Golgi)

6112. PAS chr2-2 0481 OG M1 M8 GLNG Golgi N linked glycosylation III sec MPoLII complex
   18 GDP-D-mannose + PAS_chr2-2_0481_OG_M1_M8_GNG_G2 → 18 GDP + PAS_chr2-2_0481_OG_M1_M8_GNG_G3  (Golgi)

6113. PAS chr2-2 0481 OG M1 M8 GLNG Golgi N linked glycosylation II sec Mnn2pA complex
   0.6 GDP-D-mannose + PAS_chr2-2_0481_OG_M1_M8_GNG_G3 → 0.6 GDP + PAS_chr2-2_0481_OG_M1_M8_GNG_G4  (Golgi)

6114. PAS chr2-2 0481 OG M1 M8 GNG G4 GLOG Golgi O linked manosylation I sec KTR complex
   2 GDP-D-mannose + PAS_chr2-2_0481_OG_M1_M8_GNG_G4 → 2 GDP + PAS_chr2-2_0481_OG_M1_M8_GNG_G4_GOG_G1  (Golgi)

6115. PAS_chr2-2_0481_OG_M1_M8_GNG_G4_GOG_G1 Mature
   PAS_chr2-2_0481_OG_M1_M8_GNG_G4_GOG_G1 → PAS_chr2-2_0481_OG_M1_M8_GNG_G4_GOG_G1_mature  (Golgi)

6116. PAS chr2-2 0481 OG M1 M8 GLNG Golgi N linked glycosylation II sec Mnn2pB complex
   0.6 GDP-D-mannose + PAS_chr2-2_0481_OG_M1_M8_GNG_G3 → 0.6 GDP + PAS_chr2-2_0481_OG_M1_M8_GNG_G4  (Golgi)

6117. PAS chr2-2 0481 OG M1 M8 GLNG Golgi N linked glycosylation II sec Mnn2pC complex
   0.6 GDP-D-mannose + PAS_chr2-2_0481_OG_M1_M8_GNG_G3 → 0.6 GDP + PAS_chr2-2_0481_OG_M1_M8_GNG_G4  (Golgi)

6118. PAS_chr2-2_0492 folding into m
   PAS_chr2-2_0492_peptide → PAS_chr2-2_0492_folding  (mitochondrion)

6119. PAS_chr2-2_0492 Misfolding
   PAS_chr2-2_0492_folding → PAS_chr2-2_0492_misfolding  (mitochondrion)

6120. PAS_chr2-2_0492 Misfolding
   PAS_chr2-2_0492_misfolding → PAS_chr2-2_0492_subunit  (mitochondrion)

6121. PAS_chr2-2_0494 folding into n
   PAS_chr2-2_0494_peptide → PAS_chr2-2_0494_folding  (nucleus)

6122. PAS_chr2-2_0494 Misfolding
   PAS_chr2-2_0494_folding → PAS_chr2-2_0494_misfolding  (nucleus)

6123. PAS_chr2-2_0494 Misfolding
   PAS_chr2-2_0494_misfolding → PAS_chr2-2_0494_subunit  (nucleus)

6124. PAS_chr2-2_0496 folding into m
   PAS_chr2-2_0496_peptide → PAS_chr2-2_0496_folding  (mitochondrion)

6125. PAS_chr2-2_0496 Misfolding
   PAS_chr2-2_0496_folding → PAS_chr2-2_0496_misfolding  (mitochondrion)

6126. PAS_chr2-2_0496 Misfolding
   PAS_chr2-2_0496_misfolding → PAS_chr2-2_0496_subunit  (mitochondrion)

6127. PAS_chr3_0018_degradation_misfolding_c
   PAS_chr3_0018_misfolding → PAS_chr3_0018_subunit  (cytoplasm)

6128. r_PAS_chr3_0018_subunit_degradation
   739 H2O + 739 ATP + PAS_chr3_0018_subunit → 739 H+ + 739 Phosphate + 15 L-Glutamine + 28 L-Glutamate + 739 ADP + 10 L-Methionine + 39 L-Serine + 51 L-Alanine + 11 L-Aspartate + 44 Glycine + 25 L-Asparagine + 22 L-Arginine + 12 L-Tryptophan + 37 L-Phenylalanine + 23 L-Lysine + 29 L-Tyrosine + 30 L-Threonine + 6 L-Cysteine + 55 L-Leucine + 6 L-Histidine + 47 L-Valine + 26 L-Proline + 54 L-Isoleucine  (cytoplasm)

6129. PAS chr3 0018 OG M1 M8 GLNG Golgi N linked glycosylation I sec Och1p complex
   GDP-D-mannose + PAS_chr3_0018_OG_M1_M8 → GDP + PAS_chr3_0018_OG_M1_M8_GNG_G1  (Golgi)

6130. PAS chr3 0018 OG M1 M8 GLNG Golgi N linked glycosylation II sec MPOLI complex
   1.8 GDP-D-mannose + PAS_chr3_0018_OG_M1_M8_GNG_G1 → 1.8 GDP + PAS_chr3_0018_OG_M1_M8_GNG_G2  (Golgi)

6131. PAS chr3 0018 OG M1 M8 GLNG Golgi N linked glycosylation III sec MPoLII complex
   6 GDP-D-mannose + PAS_chr3_0018_OG_M1_M8_GNG_G2 → 6 GDP + PAS_chr3_0018_OG_M1_M8_GNG_G3  (Golgi)

6132. PAS chr3 0018 OG M1 M8 GLNG Golgi N linked glycosylation II sec Mnn2pA complex
   0.2 GDP-D-mannose + PAS_chr3_0018_OG_M1_M8_GNG_G3 → 0.2 GDP + PAS_chr3_0018_OG_M1_M8_GNG_G4  (Golgi)

6133. PAS chr3 0018 OG M1 M8 GNG G4 GLOG Golgi O linked manosylation I sec KTR complex
   6 GDP-D-mannose + PAS_chr3_0018_OG_M1_M8_GNG_G4 → 6 GDP + PAS_chr3_0018_OG_M1_M8_GNG_G4_GOG_G1  (Golgi)

6134. PAS_chr3_0018_OG_M1_M8_GNG_G4_GOG_G1 Mature
   PAS_chr3_0018_OG_M1_M8_GNG_G4_GOG_G1 → PAS_chr3_0018_OG_M1_M8_GNG_G4_GOG_G1_mature  (Golgi)

6135. PAS chr3 0018 OG M1 M8 GLNG Golgi N linked glycosylation II sec Mnn2pB complex
   0.2 GDP-D-mannose + PAS_chr3_0018_OG_M1_M8_GNG_G3 → 0.2 GDP + PAS_chr3_0018_OG_M1_M8_GNG_G4  (Golgi)

6136. PAS chr3 0018 OG M1 M8 GLNG Golgi N linked glycosylation II sec Mnn2pC complex
   0.2 GDP-D-mannose + PAS_chr3_0018_OG_M1_M8_GNG_G3 → 0.2 GDP + PAS_chr3_0018_OG_M1_M8_GNG_G4  (Golgi)

6137. PAS_chr3_0022_degradation_misfolding_c
   PAS_chr3_0022_misfolding → PAS_chr3_0022_subunit  (cytoplasm)

6138. r_PAS_chr3_0022_subunit_degradation
   781 H2O + 781 ATP + PAS_chr3_0022_subunit → 781 H+ + 781 Phosphate + 11 L-Glutamine + 22 L-Glutamate + 781 ADP + 7 L-Methionine + 63 L-Serine + 47 L-Alanine + 17 L-Aspartate + 49 Glycine + 25 L-Asparagine + 24 L-Arginine + 21 L-Tryptophan + 47 L-Phenylalanine + 20 L-Lysine + 30 L-Tyrosine + 33 L-Threonine + 9 L-Cysteine + 53 L-Leucine + 5 L-Histidine + 50 L-Valine + 25 L-Proline + 44 L-Isoleucine  (cytoplasm)

6139. PAS chr3 0022 OG M1 M8 GLNG Golgi N linked glycosylation I sec Och1p complex
   2 GDP-D-mannose + PAS_chr3_0022_OG_M1_M8 → 2 GDP + PAS_chr3_0022_OG_M1_M8_GNG_G1  (Golgi)

6140. PAS chr3 0022 OG M1 M8 GLNG Golgi N linked glycosylation II sec MPOLI complex
   3.6 GDP-D-mannose + PAS_chr3_0022_OG_M1_M8_GNG_G1 → 3.6 GDP + PAS_chr3_0022_OG_M1_M8_GNG_G2  (Golgi)

6141. PAS chr3 0022 OG M1 M8 GLNG Golgi N linked glycosylation III sec MPoLII complex
   12 GDP-D-mannose + PAS_chr3_0022_OG_M1_M8_GNG_G2 → 12 GDP + PAS_chr3_0022_OG_M1_M8_GNG_G3  (Golgi)

6142. PAS chr3 0022 OG M1 M8 GLNG Golgi N linked glycosylation II sec Mnn2pA complex
   0.4 GDP-D-mannose + PAS_chr3_0022_OG_M1_M8_GNG_G3 → 0.4 GDP + PAS_chr3_0022_OG_M1_M8_GNG_G4  (Golgi)

6143. PAS chr3 0022 OG M1 M8 GNG G4 GLOG Golgi O linked manosylation I sec KTR complex
   2 GDP-D-mannose + PAS_chr3_0022_OG_M1_M8_GNG_G4 → 2 GDP + PAS_chr3_0022_OG_M1_M8_GNG_G4_GOG_G1  (Golgi)

6144. PAS_chr3_0022_OG_M1_M8_GNG_G4_GOG_G1 Mature
   PAS_chr3_0022_OG_M1_M8_GNG_G4_GOG_G1 → PAS_chr3_0022_OG_M1_M8_GNG_G4_GOG_G1_mature  (Golgi)

6145. PAS chr3 0022 OG M1 M8 GLNG Golgi N linked glycosylation II sec Mnn2pB complex
   0.4 GDP-D-mannose + PAS_chr3_0022_OG_M1_M8_GNG_G3 → 0.4 GDP + PAS_chr3_0022_OG_M1_M8_GNG_G4  (Golgi)

6146. PAS chr3 0022 OG M1 M8 GLNG Golgi N linked glycosylation II sec Mnn2pC complex
   0.4 GDP-D-mannose + PAS_chr3_0022_OG_M1_M8_GNG_G3 → 0.4 GDP + PAS_chr3_0022_OG_M1_M8_GNG_G4  (Golgi)

6147. PAS_chr3_0024_degradation_misfolding_c
   PAS_chr3_0024_misfolding → PAS_chr3_0024_subunit  (cytoplasm)

6148. r_PAS_chr3_0024_subunit_degradation
   860 H2O + 860 ATP + PAS_chr3_0024_subunit → 860 H+ + 860 Phosphate + 13 L-Glutamine + 30 L-Glutamate + 860 ADP + 21 L-Methionine + 56 L-Serine + 50 L-Alanine + 18 L-Aspartate + 57 Glycine + 20 L-Asparagine + 19 L-Arginine + 15 L-Tryptophan + 42 L-Phenylalanine + 26 L-Lysine + 33 L-Tyrosine + 44 L-Threonine + 12 L-Cysteine + 70 L-Leucine + 9 L-Histidine + 52 L-Valine + 21 L-Proline + 55 L-Isoleucine  (cytoplasm)

6149. PAS chr3 0024 M8 GLNG Golgi N linked glycosylation I sec Och1p complex
   2 GDP-D-mannose + PAS_chr3_0024_M8 → 2 GDP + PAS_chr3_0024_M8_GNG_G1  (Golgi)

6150. PAS chr3 0024 M8 GLNG Golgi N linked glycosylation II sec MPOLI complex
   3.6 GDP-D-mannose + PAS_chr3_0024_M8_GNG_G1 → 3.6 GDP + PAS_chr3_0024_M8_GNG_G2  (Golgi)

6151. PAS chr3 0024 M8 GLNG Golgi N linked glycosylation III sec MPoLII complex
   12 GDP-D-mannose + PAS_chr3_0024_M8_GNG_G2 → 12 GDP + PAS_chr3_0024_M8_GNG_G3  (Golgi)

6152. PAS chr3 0024 M8 GLNG Golgi N linked glycosylation II sec Mnn2pA complex
   0.4 GDP-D-mannose + PAS_chr3_0024_M8_GNG_G3 → 0.4 GDP + PAS_chr3_0024_M8_GNG_G4  (Golgi)

6153. PAS_chr3_0024_M8_GNG_G4 Mature
   PAS_chr3_0024_M8_GNG_G4 → PAS_chr3_0024_M8_GNG_G4_mature  (Golgi)

6154. PAS chr3 0024 M8 GLNG Golgi N linked glycosylation II sec Mnn2pB complex
   0.4 GDP-D-mannose + PAS_chr3_0024_M8_GNG_G3 → 0.4 GDP + PAS_chr3_0024_M8_GNG_G4  (Golgi)

6155. PAS chr3 0024 M8 GLNG Golgi N linked glycosylation II sec Mnn2pC complex
   0.4 GDP-D-mannose + PAS_chr3_0024_M8_GNG_G3 → 0.4 GDP + PAS_chr3_0024_M8_GNG_G4  (Golgi)

6156. PAS_chr3_0036_degradation_misfolding_c
   PAS_chr3_0036_misfolding → PAS_chr3_0036_subunit  (cytoplasm)

6157. r_PAS_chr3_0036_subunit_degradation
   335 H2O + 335 ATP + PAS_chr3_0036_subunit → 335 H+ + 335 Phosphate + 10 L-Glutamine + 15 L-Glutamate + 335 ADP + 6 L-Methionine + 22 L-Serine + 24 L-Alanine + 3 L-Aspartate + 25 Glycine + 6 L-Asparagine + 11 L-Arginine + 5 L-Tryptophan + 15 L-Phenylalanine + 17 L-Lysine + 9 L-Tyrosine + 17 L-Threonine + 3 L-Cysteine + 28 L-Leucine + 3 L-Histidine + 17 L-Valine + 9 L-Proline + 14 L-Isoleucine  (cytoplasm)

6158. PAS chr3 0036 M8 GLNG Golgi N linked glycosylation I sec Och1p complex
   2 GDP-D-mannose + PAS_chr3_0036_M8 → 2 GDP + PAS_chr3_0036_M8_GNG_G1  (Golgi)

6159. PAS chr3 0036 M8 GLNG Golgi N linked glycosylation II sec MPOLI complex
   3.6 GDP-D-mannose + PAS_chr3_0036_M8_GNG_G1 → 3.6 GDP + PAS_chr3_0036_M8_GNG_G2  (Golgi)

6160. PAS chr3 0036 M8 GLNG Golgi N linked glycosylation III sec MPoLII complex
   12 GDP-D-mannose + PAS_chr3_0036_M8_GNG_G2 → 12 GDP + PAS_chr3_0036_M8_GNG_G3  (Golgi)

6161. PAS chr3 0036 M8 GLNG Golgi N linked glycosylation II sec Mnn2pA complex
   0.4 GDP-D-mannose + PAS_chr3_0036_M8_GNG_G3 → 0.4 GDP + PAS_chr3_0036_M8_GNG_G4  (Golgi)

6162. PAS_chr3_0036_M8_GNG_G4 Mature
   PAS_chr3_0036_M8_GNG_G4 → PAS_chr3_0036_M8_GNG_G4_mature  (Golgi)

6163. PAS chr3 0036 M8 GLNG Golgi N linked glycosylation II sec Mnn2pB complex
   0.4 GDP-D-mannose + PAS_chr3_0036_M8_GNG_G3 → 0.4 GDP + PAS_chr3_0036_M8_GNG_G4  (Golgi)

6164. PAS chr3 0036 M8 GLNG Golgi N linked glycosylation II sec Mnn2pC complex
   0.4 GDP-D-mannose + PAS_chr3_0036_M8_GNG_G3 → 0.4 GDP + PAS_chr3_0036_M8_GNG_G4  (Golgi)

6165. PAS_chr3_0037 folding into m
   PAS_chr3_0037_peptide → PAS_chr3_0037_folding  (mitochondrion)

6166. PAS_chr3_0037 Misfolding
   PAS_chr3_0037_folding → PAS_chr3_0037_misfolding  (mitochondrion)

6167. PAS_chr3_0037 Misfolding
   PAS_chr3_0037_misfolding → PAS_chr3_0037_subunit  (mitochondrion)

6168. PAS chr3 0040 ERAD misfold sec Kar2p complex
   7 ATP + 7 H2O + PAS_chr3_0040 → 7 ADP + 7 Phosphate + 7 H+ + PAS_chr3_0040_misf  (endoplasmic reticulum)

6169. PAS_chr3_0040_ERAD2B
   PAS_chr3_0040_misf → PAS_chr3_0040_misf_G1  (endoplasmic reticulum)

6170. PAS_chr3_0040_ER no real function3
   PAS_chr3_0040_misf_G1 → PAS_chr3_0040_misf_G2  (endoplasmic reticulum)

6171. PAS_chr3_0040_ER no real function4
   PAS_chr3_0040_misf_G2 → PAS_chr3_0040_misf_G3  (endoplasmic reticulum)

6172. PAS chr3 0040 GPImisfoldII
   PAS_chr3_0040_misf_G3 → PAS_chr3_0040_misf_G4  (endoplasmic reticulum)

6173. PAS_chr3_0040_Survaliancecplx formation of misfoled protein_Yos9p_Hrd3p_Hrd1p_Usa1p_Der1p
   PAS_chr3_0040_misf_G4 → PAS_chr3_0040_misf_G5  (endoplasmic reticulum)

6174. PAS_chr3_0040_cycle_accumulation
   PAS_chr3_0040_misf → PAS_chr3_0040_misf2  (endoplasmic reticulum)

6175. PAS chr3 0040 cycle accumulation sec acc kar2p complex
   70 ATP + 70 H2O + PAS_chr3_0040_misf2 → 70 ADP + 70 Phosphate + 70 H+ + PAS_chr3_0040_misfolding_acc  (endoplasmic reticulum)

6176. PAS chr3 0040 ERAD sec Dsk2p Rad23p Uba1p complex
   PAS_chr3_0040_misf_G6 → PAS_chr3_0040_misfolding  (cytoplasm)

6177. PAS_chr3_0040_degradation_misfolding_c
   PAS_chr3_0040_misfolding → PAS_chr3_0040_subunit  (cytoplasm)

6178. r_PAS_chr3_0040_subunit_degradation
   354 H2O + 354 ATP + PAS_chr3_0040_subunit → 354 H+ + 354 Phosphate + 10 L-Glutamine + 12 L-Glutamate + 354 ADP + 6 L-Methionine + 18 L-Serine + 17 L-Alanine + 8 L-Aspartate + 26 Glycine + 10 L-Asparagine + 11 L-Arginine + 5 L-Tryptophan + 14 L-Phenylalanine + 20 L-Lysine + 9 L-Tyrosine + 21 L-Threonine + 2 L-Cysteine + 29 L-Leucine + L-Histidine + 30 L-Valine + 11 L-Proline + 14 L-Isoleucine  (cytoplasm)

6179. PAS_chr3_0040_s_COPII_normal_ERGL1A_sec_Sec12p_Sar1p_Sec23p_Sec24p_Erv29p_Bet1p_Bos1p_complex Pre budding complex forming for soluble proteins
   H2O + GTP + PAS_chr3_0040 → Phosphate + H+ + GDP + PAS_chr3_0040_COP_coated  (endoplasmic reticulum)

6180. PAS_chr3_0040_s_COPII_normal_ERGL1A_sec_Sec12p_Sar1p_Shl23p_Lst1p_Erv29p_Bet1p_Bos1p_complex Pre budding complex forming for soluble proteins
   H2O + GTP + PAS_chr3_0040 → Phosphate + H+ + GDP + PAS_chr3_0040_COP_coated  (endoplasmic reticulum)

6181. PAS_chr3_0040 Mature
   PAS_chr3_0040 → PAS_chr3_0040_mature  (Golgi)

6182. PAS_chr3_0053_degradation_misfolding_c
   PAS_chr3_0053_misfolding → PAS_chr3_0053_subunit  (cytoplasm)

6183. r_PAS_chr3_0053_subunit_degradation
   380 H2O + 380 ATP + PAS_chr3_0053_subunit → 380 H+ + 380 Phosphate + 9 L-Glutamine + 15 L-Glutamate + 380 ADP + 6 L-Methionine + 11 L-Serine + 28 L-Alanine + 9 L-Aspartate + 12 Glycine + 6 L-Asparagine + 10 L-Arginine + 14 L-Tryptophan + 27 L-Phenylalanine + 20 L-Lysine + 16 L-Tyrosine + 16 L-Threonine + 4 L-Cysteine + 31 L-Leucine + 19 L-Histidine + 12 L-Valine + 15 L-Proline + 14 L-Isoleucine  (cytoplasm)

6184. PAS chr3 0053 OG M1 M8 GLNG Golgi N linked glycosylation I sec Och1p complex
   GDP-D-mannose + PAS_chr3_0053_OG_M1_M8 → GDP + PAS_chr3_0053_OG_M1_M8_GNG_G1  (Golgi)

6185. PAS chr3 0053 OG M1 M8 GLNG Golgi N linked glycosylation II sec MPOLI complex
   1.8 GDP-D-mannose + PAS_chr3_0053_OG_M1_M8_GNG_G1 → 1.8 GDP + PAS_chr3_0053_OG_M1_M8_GNG_G2  (Golgi)

6186. PAS chr3 0053 OG M1 M8 GLNG Golgi N linked glycosylation III sec MPoLII complex
   6 GDP-D-mannose + PAS_chr3_0053_OG_M1_M8_GNG_G2 → 6 GDP + PAS_chr3_0053_OG_M1_M8_GNG_G3  (Golgi)

6187. PAS chr3 0053 OG M1 M8 GLNG Golgi N linked glycosylation II sec Mnn2pA complex
   0.2 GDP-D-mannose + PAS_chr3_0053_OG_M1_M8_GNG_G3 → 0.2 GDP + PAS_chr3_0053_OG_M1_M8_GNG_G4  (Golgi)

6188. PAS chr3 0053 OG M1 M8 GNG G4 GLOG Golgi O linked manosylation I sec KTR complex
   2 GDP-D-mannose + PAS_chr3_0053_OG_M1_M8_GNG_G4 → 2 GDP + PAS_chr3_0053_OG_M1_M8_GNG_G4_GOG_G1  (Golgi)

6189. PAS_chr3_0053_OG_M1_M8_GNG_G4_GOG_G1 Mature
   PAS_chr3_0053_OG_M1_M8_GNG_G4_GOG_G1 → PAS_chr3_0053_OG_M1_M8_GNG_G4_GOG_G1_mature  (Golgi)

6190. PAS chr3 0053 OG M1 M8 GLNG Golgi N linked glycosylation II sec Mnn2pB complex
   0.2 GDP-D-mannose + PAS_chr3_0053_OG_M1_M8_GNG_G3 → 0.2 GDP + PAS_chr3_0053_OG_M1_M8_GNG_G4  (Golgi)

6191. PAS chr3 0053 OG M1 M8 GLNG Golgi N linked glycosylation II sec Mnn2pC complex
   0.2 GDP-D-mannose + PAS_chr3_0053_OG_M1_M8_GNG_G3 → 0.2 GDP + PAS_chr3_0053_OG_M1_M8_GNG_G4  (Golgi)

6192. PAS_chr3_0053_OG_M1_M8_GNG_G4_GOG_G1_mature_GLER3_final demand
   PAS_chr3_0053_mature → PAS_chr3_0053_folding  (endoplasmic reticulum)

6193. PAS_chr3_0058 folding into m
   PAS_chr3_0058_peptide → PAS_chr3_0058_folding  (mitochondrion)

6194. PAS_chr3_0058 Misfolding
   PAS_chr3_0058_folding → PAS_chr3_0058_misfolding  (mitochondrion)

6195. PAS_chr3_0058 Misfolding
   PAS_chr3_0058_misfolding → PAS_chr3_0058_subunit  (mitochondrion)

6196. PAS_chr3_0059 folding into m
   PAS_chr3_0059_peptide → PAS_chr3_0059_folding  (mitochondrion)

6197. PAS_chr3_0059 Misfolding
   PAS_chr3_0059_folding → PAS_chr3_0059_misfolding  (mitochondrion)

6198. PAS_chr3_0059 Misfolding
   PAS_chr3_0059_misfolding → PAS_chr3_0059_subunit  (mitochondrion)

6199. PAS_chr3_0069 folding into m
   PAS_chr3_0069_peptide → PAS_chr3_0069_folding  (mitochondrion)

6200. PAS_chr3_0069 Misfolding
   PAS_chr3_0069_folding → PAS_chr3_0069_misfolding  (mitochondrion)

6201. PAS_chr3_0069 Misfolding
   PAS_chr3_0069_misfolding → PAS_chr3_0069_subunit  (mitochondrion)

6202. PAS chr3 0072 ERAD misfold sec Kar2p complex
   7 ATP + 7 H2O + PAS_chr3_0072 → 7 ADP + 7 Phosphate + 7 H+ + PAS_chr3_0072_misf  (endoplasmic reticulum)

6203. PAS_chr3_0072_ERAD2B
   PAS_chr3_0072_misf → PAS_chr3_0072_misf_G1  (endoplasmic reticulum)

6204. PAS_chr3_0072_ER no real function3
   PAS_chr3_0072_misf_G1 → PAS_chr3_0072_misf_G2  (endoplasmic reticulum)

6205. PAS_chr3_0072_ER no real function4
   PAS_chr3_0072_misf_G2 → PAS_chr3_0072_misf_G3  (endoplasmic reticulum)

6206. PAS chr3 0072 GPImisfoldII
   PAS_chr3_0072_misf_G3 → PAS_chr3_0072_misf_G4  (endoplasmic reticulum)

6207. PAS chr3 0072 sec Ubc6p Ubc7p Hrd1p Hrd3p Der1p complex
   PAS_chr3_0072_misf_G4 → PAS_chr3_0072_misf_G5  (endoplasmic reticulum)

6208. PAS_chr3_0072_ERADM2_sec_Ubc6p_Ubc7p_Doa10p_complex
   PAS_chr3_0072_misf_G4 → PAS_chr3_0072_misf_G5  (endoplasmic reticulum)

6209. PAS_chr3_0072_cycle_accumulation
   PAS_chr3_0072_misf → PAS_chr3_0072_misf2  (endoplasmic reticulum)

6210. PAS chr3 0072 cycle accumulation sec acc kar2p complex
   70 ATP + 70 H2O + PAS_chr3_0072_misf2 → 70 ADP + 70 Phosphate + 70 H+ + PAS_chr3_0072_misfolding_acc  (endoplasmic reticulum)

6211. PAS chr3 0072 ERAD sec Dsk2p Rad23p Uba1p complex
   PAS_chr3_0072_misf_G6 → PAS_chr3_0072_misfolding  (cytoplasm)

6212. PAS_chr3_0072_degradation_misfolding_c
   PAS_chr3_0072_misfolding → PAS_chr3_0072_subunit  (cytoplasm)

6213. r_PAS_chr3_0072_subunit_degradation
   361 H2O + 361 ATP + PAS_chr3_0072_subunit → 361 H+ + 361 Phosphate + 7 L-Glutamine + 10 L-Glutamate + 361 ADP + 4 L-Methionine + 31 L-Serine + 15 L-Alanine + 13 L-Aspartate + 13 Glycine + 13 L-Asparagine + 9 L-Arginine + 5 L-Tryptophan + 17 L-Phenylalanine + 15 L-Lysine + 13 L-Tyrosine + 16 L-Threonine + 4 L-Cysteine + 40 L-Leucine + 6 L-Histidine + 26 L-Valine + 9 L-Proline + 13 L-Isoleucine  (cytoplasm)

6214. PAS_chr3_0072_COPII_TransM_ERGL1B_sec_Sec12p_Sar1p_Sec23p_Sec24p_Bet1p_Bos1p_complex Pre budding complex forming for soluble proteins
   H2O + GTP + PAS_chr3_0072 → Phosphate + H+ + GDP + PAS_chr3_0072_COP_coated  (endoplasmic reticulum)

6215. PAS_chr3_0072_COPII_TransM_ERGL1B_sec_Sec12p_Sar1p_Shl23p_Lst1p_Bet1p_Bos1p_complex Pre budding complex forming for soluble proteins
   H2O + GTP + PAS_chr3_0072 → Phosphate + H+ + GDP + PAS_chr3_0072_COP_coated  (endoplasmic reticulum)

6216. PAS_chr3_0072 Mature
   PAS_chr3_0072 → PAS_chr3_0072_mature  (Golgi)

6217. PAS_chr3_0073_degradation_misfolding_c
   PAS_chr3_0073_misfolding → PAS_chr3_0073_subunit  (cytoplasm)

6218. r_PAS_chr3_0073_subunit_degradation
   960 H2O + 960 ATP + PAS_chr3_0073_subunit → 960 H+ + 960 Phosphate + 24 L-Glutamine + 54 L-Glutamate + 960 ADP + 13 L-Methionine + 74 L-Serine + 48 L-Alanine + 40 L-Aspartate + 41 Glycine + 26 L-Asparagine + 51 L-Arginine + 5 L-Tryptophan + 39 L-Phenylalanine + 53 L-Lysine + 23 L-Tyrosine + 37 L-Threonine + 7 L-Cysteine + 67 L-Leucine + 13 L-Histidine + 44 L-Valine + 30 L-Proline + 51 L-Isoleucine  (cytoplasm)

6219. PAS chr3 0073 OG M1 GLOG Golgi O linked manosylation I sec KTR complex
   2 GDP-D-mannose + PAS_chr3_0073_OG_M1 → 2 GDP + PAS_chr3_0073_OG_M1_GOG_G1  (Golgi)

6220. PAS_chr3_0073_OG_M1_GOG_G1 Mature
   PAS_chr3_0073_OG_M1_GOG_G1 → PAS_chr3_0073_OG_M1_GOG_G1_mature  (Golgi)

6221. PAS_chr3_0099_degradation_misfolding_c
   PAS_chr3_0099_misfolding → PAS_chr3_0099_subunit  (cytoplasm)

6222. r_PAS_chr3_0099_subunit_degradation
   474 H2O + 474 ATP + PAS_chr3_0099_subunit → 474 H+ + 474 Phosphate + 12 L-Glutamine + 19 L-Glutamate + 474 ADP + 6 L-Methionine + 37 L-Serine + 27 L-Alanine + 12 L-Aspartate + 25 Glycine + 18 L-Asparagine + 16 L-Arginine + 2 L-Tryptophan + 15 L-Phenylalanine + 27 L-Lysine + 13 L-Tyrosine + 26 L-Threonine + 45 L-Leucine + 3 L-Histidine + 23 L-Valine + 15 L-Proline + 25 L-Isoleucine  (cytoplasm)

6223. PAS chr3 0099 OG M1 GLOG Golgi O linked manosylation I sec KTR complex
   4 GDP-D-mannose + PAS_chr3_0099_OG_M1 → 4 GDP + PAS_chr3_0099_OG_M1_GOG_G1  (Golgi)

6224. PAS_chr3_0099_OG_M1_GOG_G1 Mature
   PAS_chr3_0099_OG_M1_GOG_G1 → PAS_chr3_0099_OG_M1_GOG_G1_mature  (Golgi)

6225. PAS_chr3_0100 folding into m
   PAS_chr3_0100_peptide → PAS_chr3_0100_folding  (mitochondrion)

6226. PAS_chr3_0100 Misfolding
   PAS_chr3_0100_folding → PAS_chr3_0100_misfolding  (mitochondrion)

6227. PAS_chr3_0100 Misfolding
   PAS_chr3_0100_misfolding → PAS_chr3_0100_subunit  (mitochondrion)

6228. PAS_chr3_0104 folding into m
   PAS_chr3_0104_peptide → PAS_chr3_0104_folding  (mitochondrion)

6229. PAS_chr3_0104 Misfolding
   PAS_chr3_0104_folding → PAS_chr3_0104_misfolding  (mitochondrion)

6230. PAS_chr3_0104 Misfolding
   PAS_chr3_0104_misfolding → PAS_chr3_0104_subunit  (mitochondrion)